One subsystem of 675806.3 (emmamglass/ProbioticsAndWomensHealth), a genome-scale metabolic model of Vibrio mimicus MB451: 85 reactions and 135 genes.
The model file names no subsystems; reactions are grouped by the subsystem or pathway that their identifiers have in BiGG, VMH, KEGG or MetaCyc, so a group may be only a fragment of its pathway.
The model names genes by KEGG entries, such as oxy:HCG48_15465. These are probably homologs, not this organism's own genes.

reaction | equation | compartment | EC | gene rule | PMID
Adenylate Cyclase, Nucleus | ATP -> cAMP + PPi + H+ | cytosol | 4.6.1.1 | oxy:HCG48_15465 or bof:FQV39_14960 or laj:A0128_13095 or aalg:AREALGSMS7_02191 or oxy:HCG48_24790 or vmi:AL543_08920 or mmes:MMSR116_11225 or msl:Msil_1887 or sat:SYN_01428 or teh:GKE56_07695 or rrs:RoseRS_2694 or mic:Mic7113_3924 or oni:Osc7112_4429 or ter:Tery_3999 or rhl:LPU83_pLPU83d0820 or pser:ABRG53_f005 or bof:FQV39_14950 or ter:Tery_3412 or oac:Oscil6304_5106 or dat:HRM2_24460 or rpon:G3256_12385 or dba:Dbac_0632 or hau:Haur_2161 or same:SAMCFNEI73_pA0217 or lep:Lepto7376_4199 or bmv:BMASAVP1_A2689 or arp:NIES39_E02730 or rhl:LPU83_pLPU83d0605 or doa:AXF15_00100 or lch:Lcho_0045 or pagh:NIES204_13460 or len:LEP3755_10520 or lfs:HFV01_26090 or abac:LuPra_00042 or tmc:LMI_2654 | -
Adenosine 3',5'-Phosphate 5'-Nucleotidohydrolase, Nucleus | H2O + cAMP -> AMP + H+ | cytosol | 3.1.4.17, 3.1.4.53 | vmi:AL543_06960 or ccoh:SAMEA4530647_0482 | -
Guanylate Cyclase, Nucleus | GTP -> cGMP + PPi + H+ | cytosol | 4.6.1.1, 4.6.1.2 | oxy:HCG48_15465 or bof:FQV39_14960 or laj:A0128_13095 or aalg:AREALGSMS7_02191 or oxy:HCG48_24790 or vmi:AL543_08920 or mmes:MMSR116_11225 or msl:Msil_1887 or sat:SYN_01428 or teh:GKE56_07695 or rrs:RoseRS_2694 or mic:Mic7113_3924 or oni:Osc7112_4429 or ter:Tery_3999 or rhl:LPU83_pLPU83d0820 or pser:ABRG53_f005 or bof:FQV39_14950 or ter:Tery_3412 or oac:Oscil6304_5106 or dat:HRM2_24460 or rpon:G3256_12385 or dba:Dbac_0632 or hau:Haur_2161 or same:SAMCFNEI73_pA0217 or lep:Lepto7376_4199 or bmv:BMASAVP1_A2689 or arp:NIES39_E02730 or rhl:LPU83_pLPU83d0605 or doa:AXF15_00100 or lch:Lcho_0045 or pagh:NIES204_13460 or len:LEP3755_10520 or lfs:HFV01_26090 or abac:LuPra_00042 or tmc:LMI_2654 | -
Sulfate Adenylyltransferase | APS + PPi -> ATP + Sulfate | cytosol | 2.7.7.4 | nio:NITINOP_1277 or vmi:AL543_07665 or sno:Snov_3279 or pmob:HG718_01310 or maqu:Maq22A_c18930 or run:DR864_19455 or gbm:Gbem_1629 or slac:SKTS_36270 or vmi:AL543_07660 or taz:TREAZ_1731 or mee:DA075_27050 or brk:CWS35_01960 | -
Adenylylsulfate Kinase | ATP + APS <-> 3-phosphoadenylylsulfate + ADP + H+ | cytosol | 2.7.1.25 | nio:NITINOP_1277 or sno:Snov_3279 or pmob:HG718_01310 or vmi:AL543_07655 or taz:TREAZ_1731 or brk:CWS35_01960 | -
GTP diphosphohydrolase (diphosphate-forming) | H2O + GTP -> PPi + 2 H+ + GMP | cytosol | 3.6.1.19, 3.6.1.8 | ntr:B0W44_04475 or vmi:AL543_07065 or cst:CLOST_0588 or vcs:MS6_0308 or pbq:C3V37_07720 | -
ATP:guanosine 5'-phosphotransferase | Guanosine + ATP <-> ADP + H+ + GMP | cytosol | 2.7.1.73 | vmi:AL543_03070 or vmi:AL543_14950 | -
5'-AMP nucleotidase | H2O + GMP <-> Phosphate + Guanosine | cytosol | 3.1.3.5 | vmi:AL543_11770 or vmi:AL543_04095 or cez:CBP52_03535 or vmi:AL543_04510 or mdv:C5Q96_06450 or vmi:AL543_00605 or vmi:AL543_20130 or bih:BIP78_1623 | -
Guanylate Kinase | ATP + H+ + GMP <-> ADP + GDP | cytosol | 2.7.4.8 | vmi:AL543_08360 | -
Inosine-5'-Phosphate:Nadp+ Oxidoreductase (Aminating) | NADPH + 2 H+ + GMP -> NADP + NH3 + IMP | cytosol | 1.6.6.8, 1.7.1.7 | vmi:AL543_02505 | -
Inosine Kinase | Inosine + ATP <-> ADP + H+ + IMP | cytosol | 2.7.1.73 | vmi:AL543_03070 or vmi:AL543_14950 | -
5'-AMP nucleotidase | H2O + IMP <-> Phosphate + Inosine | cytosol | 3.1.3.5, 3.1.3.99 | vmi:AL543_11770 or vmi:AL543_04095 or cez:CBP52_03535 or vmi:AL543_04510 or mdv:C5Q96_06450 or vmi:AL543_00605 or vmi:AL543_20130 or bih:BIP78_1623 | -
Adenosine Deaminase | H2O + H+ + Adenosine <-> NH3 + Inosine | cytosol | 3.5.4.4 | vmi:AL543_08595 | -
IMP dehydrogenase | H2O + NAD + IMP <-> NADH + H+ + XMP | cytosol | 1.1.1.205 | dej:AWY79_15150 or csha:EG350_01880 or ptq:P700755_002655 or vmi:AL543_13050 | -
Xanthosine 5'-Phosphate Phosphohydrolase | H2O + XMP -> Xanthosine + Phosphate | cytosol | 3.1.3.5 | vmi:AL543_11770 or vmi:AL543_04095 or cez:CBP52_03535 or vmi:AL543_04510 or mdv:C5Q96_06450 or vmi:AL543_00605 or vmi:AL543_20130 or bih:BIP78_1623 | -
Gmp Synthetase | ATP + NH3 + XMP -> PPi + AMP + 3 H+ + GMP | cytosol | 6.3.4.1, 6.3.5.2 | vmi:AL543_13055 | -
GMP synthase | H2O + ATP + L-Glutamine + XMP -> PPi + AMP + L-Glutamate + 3 H+ + GMP | cytosol | 6.3.5.2 | vmi:AL543_13055 | -
ADENYLOSUCCINATE-SYNTHASE-RXN | GTP + L-Aspartate + IMP -> Phosphate + GDP + 2 H+ + Adenylosuccinate | cytosol | 6.3.4.4 | vmi:AL543_07875 | -
6-N-(1,2-dicarboxyethyl)AMP AMP-lyase | Adenylosuccinate <-> AMP + Fumarate | cytosol | 4.3.2.2 | psts:E05_36400 or vmi:AL543_14935 | -
6-N-(1,2-Dicarboxyethyl)Amp Amp-Lyase | SAICAR <-> Fumarate + AICAR | cytosol | 4.3.2.2 | psts:E05_36400 or vmi:AL543_14935 | -
10-Formyltetrahydrofolate:5'-phosphoribosyl-5-amino-4- | 10-Formyltetrahydrofolate + AICAR <-> FAICAR + Tetrahydrofolate | cytosol | 2.1.2.3 | vcl:VCLMA_A0241 | -
Phosphoribosylglycinamide Formyltransferase | 10-Formyltetrahydrofolate + GAR <-> H+ + Tetrahydrofolate + N-Formyl-GAR | cytosol | 2.1.2.2 | vcl:VCLMA_A1075 or vmi:AL543_20460 | -
Phosphoribosylformylglycinamidine Synthase | H2O + ATP + L-Glutamine + N-Formyl-GAR -> 5'-Phosphoribosylformylglycinamidine + ADP + Phosphate + L-Glutamate + H+ | cytosol | 6.3.5.3 | vmi:AL543_13485 or hco:LOKO_01542 | -
Phosphoribosylformylglycinamidine Cyclo-Ligase | ATP + 5'-Phosphoribosylformylglycinamidine <-> ADP + Phosphate + H+ + AIR | cytosol | 6.3.3.1 | vmi:AL543_20455 | -
5-Amino-1-(5-Phospho-D-Ribosyl)Imidazole:Carbon-Dioxide Ligase (Adp-Forming) | H2CO3 + AIR + ATP -> 5-phosphoribosyl-5-carboxyaminoimidazole + ADP + Phosphate + 2 H+ | cytosol | 6.3.4.18 | vmi:AL543_09775 | -
IMP 1,2-hydrolase (decyclizing) | FAICAR -> H2O + IMP | cytosol | 2.1.2.3, 3.5.4.10 | vcl:VCLMA_A0241 | -
2'-Deoxyadenosine 5'-monophosphate phosphohydrolase | dAMP + H2O -> Deoxyadenosine + Phosphate | cytosol | 3.1.3.5 | vcz:VAB027_2614 or vmi:AL543_11770 or vmi:AL543_04095 or cez:CBP52_03535 or vmi:AL543_04510 or mdv:C5Q96_06450 or vmi:AL543_00605 or vmi:AL543_20130 or bih:BIP78_1623 | -
Deoxyadenosine Aminohydrolase | H2O + H+ + Deoxyadenosine <-> NH3 + Deoxyinosine | cytosol | 3.5.4.4 | vmi:AL543_08595 | -
ATP:IDP phosphotransferase | ATP + IDP <-> ADP + ITP | cytosol | 2.7.4.6 | vch:VC0756 | -
Inosine 5'-triphosphate pyrophosphohydrolase | H2O + ITP -> IMP + PPi + 2 H+ | cytosol | 3.6.1.-, 3.6.1.19, 3.6.1.8 | ntr:B0W44_04475 or vmi:AL543_07065 or cst:CLOST_0588 or vcs:MS6_0308 or pbq:C3V37_07720 | -
ATP:ADP phosphatransferase | -> | several | - | vch:VC0756 | - Closed in the default model.
Gdp Phosphotransferase | ATP + GDP <-> ADP + GTP | cytosol | 2.7.4.6 | vch:VC0756 | -
Atp:Didp Phosphotransferase | dIDP + ATP <-> dITP + ADP | cytosol | 2.7.4.6 | vch:VC0756 | -
2'-Deoxyinosine-5'-triphosphate pyrophosphohydrolase | dITP + H2O -> dIMP + PPi + 2 H+ | cytosol | 3.6.1.-, 3.6.1.19 | ntr:B0W44_04475 or cst:CLOST_0588 or vcs:MS6_0308 or pbq:C3V37_07720 | -
Xmp:Pyrophosphate Phosphoribosyltransferase | XAN + PRPP -> PPi + H+ + XMP | cytosol | 2.4.2.22, 2.4.2.8 | vch:VC2277 or vmi:AL543_12055 | -
Diphosphate 5-Phospho-Alpha-D-Ribosyltransferase | Guanine + PRPP -> PPi + H+ + GMP | cytosol | 2.4.2.22, 2.4.2.7, 2.4.2.8 | vch:VC2277 or vmi:AL543_14385 or syf:Synpcc7942_2454 or vmi:AL543_12055 | -
1-(5'-Phosphoribosyl)-5-Amino-4-Imidazolecarboxamide:Pyrophosphate Phosphoribosyltransferase | 5-Amino-4-imidazolecarboxyamide + PRPP -> AICAR + PPi + H+ | cytosol | 2.4.2.7 | vmi:AL543_14385 or syf:Synpcc7942_2454 | -
2'-Deoxyguanosine 5'-diphosphate:oxidized-thioredoxin | GDP + trdrd <-> H2O + dGDP + trdox | cytosol | 1.17.4.1 | vmi:AL543_15575 or vmi:AL543_17115 or vmi:AL543_17110 or jpo:G7058_09485 or vmi:AL543_15580 or apc:HIMB59_00005020 | -
Dgdp Phosphotransferase | dGDP + ATP <-> ADP + dGTP | cytosol | 2.7.4.6 | vch:VC0756 | -
2'-Deoxyguanosine 5'-triphosphate diphosphohydrolase | dGTP + H2O -> dGMP + PPi + 2 H+ | cytosol | 3.6.1.-, 3.6.1.19 | ntr:B0W44_04475 or cst:CLOST_0588 or vcs:MS6_0308 or pbq:C3V37_07720 | -
ATP:deoxyguanosine 5'-phosphotransferase | Deoxyguanosine + ATP <-> ADP + H+ + dGMP | cytosol | 2.7.1.113 | rter:IDM49_03820 | -
2'-Deoxyguanosine 5'-monophosphate phosphohydrolase | H2O + dGMP -> Phosphate + Deoxyguanosine | cytosol | 3.1.3.5 | vcz:VAB027_2614 or vmi:AL543_11770 or vmi:AL543_04095 or cez:CBP52_03535 or vmi:AL543_04510 or mdv:C5Q96_06450 or vmi:AL543_00605 or vmi:AL543_20130 or bih:BIP78_1623 | -
dGTP triphosphohydrolase | H2O + dGTP <-> Deoxyguanosine + H+ + Triphosphate | cytosol | 3.1.5.1 | vmi:AL543_19165 | -
Dgmp Phosphotransferase | ATP + H+ + dGMP <-> ADP + dGDP | cytosol | 2.7.4.12, 2.7.4.8 | vmi:AL543_08360 | -
dATP:pyruvate O2-phosphotransferase | Phosphoenolpyruvate + H+ + dGDP <-> Pyruvate + dGTP | cytosol | 2.7.1.40 | vmi:AL543_03520 or vmi:AL543_11665 or vmi:AL543_19315 | -
GTP:pyruvate 2-O-phosphotransferase | GDP + Phosphoenolpyruvate + H+ <-> Pyruvate + GTP | cytosol | 2.7.1.40 | vmi:AL543_03520 or vmi:AL543_11665 or vmi:AL543_19315 | -
dATP:pyruvate 2-O-phosphotransferase | Phosphoenolpyruvate + H+ + dADP <-> Pyruvate + dATP | cytosol | 2.7.1.40 | vmi:AL543_03520 or vmi:AL543_11665 or vmi:AL543_19315 | -
Dadp Phosphotransferase | dADP + ATP <-> dATP + ADP | cytosol | 2.7.4.6 | vch:VC0756 | -
2'-Deoxyadenosine 5'-diphosphate:oxidized-thioredoxin | ADP + trdrd <-> H2O + dADP + trdox | cytosol | 1.17.4.1 | vmi:AL543_15575 or vmi:AL543_17115 or vmi:AL543_17110 or jpo:G7058_09485 or vmi:AL543_15580 or apc:HIMB59_00005020 | -
Atp:Damp Phosphotransferase | ATP + H+ + dAMP <-> ADP + dADP | cytosol | 2.7.4.11, 2.7.4.3 | vmi:AL543_14065 | -
5'-Nucleotidase | H2O + AMP -> Adenosine + Phosphate | cytosol | 3.1.3.5 | vmi:AL543_11770 or vmi:AL543_04095 or cez:CBP52_03535 or vmi:AL543_04510 or mdv:C5Q96_06450 or vmi:AL543_00605 or vmi:AL543_20130 or bih:BIP78_1623 | -
Purine Nucleoside Phosphorylase | Phosphate + Adenosine <-> Adenine + Ribose 1-phosphate | cytosol | 2.4.2.1 | vmi:AL543_01545 or vmi:AL543_00750 or vch:VC2347 or apv:Apar_0977 | -
ADENPRIBOSYLTRAN-RXN | Adenine + PRPP -> PPi + AMP + H+ | cytosol | 2.4.2.7, 2.4.2.8 | vmi:AL543_14385 or syf:Synpcc7942_2454 or vmi:AL543_12055 | -
Deoxyadenosine:orthophosphate ribosyltransferase | Adenine + deoxyribose-1-phosphate -> Phosphate + Deoxyadenosine | cytosol | 2.4.2.1 | vmi:AL543_01545 or vch:VC2347 or apv:Apar_0977 | -
Amp Phosphoribohydrolase | H2O + AMP <-> alpha-D-Ribose 5-phosphate + Adenine | cytosol | 3.2.2.4 | vmi:AL543_13615 | -
Adenine aminohydrolase | H2O + H+ + Adenine <-> NH3 + HYXN | cytosol | 3.5.4.2 | acin:CBP34_04590 | -
Inosine:Phosphate Alpha-D-Ribosyltransferase | HYXN + Ribose 1-phosphate -> Phosphate + Inosine | cytosol | 2.4.2.1, 2.4.2.15 | vmi:AL543_01545 or vmi:AL543_00750 or vch:VC2347 or apv:Apar_0977 | -
Deoxyinosine:orthophosphate ribosyltransferase | HYXN + deoxyribose-1-phosphate -> Deoxyinosine + Phosphate | cytosol | 2.4.2.1, 2.4.2.4 | vmi:AL543_01545 or vch:VC2347 or apv:Apar_0977 | -
Hypoxanthine Phosphoribosyltransferase | PRPP + HYXN -> PPi + H+ + IMP | cytosol | 2.4.2.8 | vmi:AL543_12055 | -
Xanthosine:Orthophosphate Ribosyltransferase | XAN + Ribose 1-phosphate -> Phosphate + Xanthosine | cytosol | 2.4.2.-, 2.4.2.1 | vmi:AL543_01545 or vmi:AL543_00750 or vch:VC2347 or apv:Apar_0977 | -
Purine Nucleoside Phosphorylase | Guanine + Ribose 1-phosphate -> Phosphate + Guanosine | cytosol | 2.4.2.1, 2.4.2.15 | vmi:AL543_01545 or vmi:AL543_00750 or vch:VC2347 or apv:Apar_0977 | -
Phosphoribosylaminoimidazole-Succinocarboxamide Synthetase | 5'-Phosphoribosyl-4-carboxy-5-aminoimidazole + ATP + L-Aspartate -> ADP + Phosphate + 2 H+ + SAICAR | cytosol | 6.3.2.6 | vmi:AL543_15260 | -
3.6.4.9-RXN | H2O + ATP -> ADP + Phosphate + H+ | cytosol | 3.6.1.15, 3.6.1.3, 3.6.1.5 | vmi:AL543_07065 or vmi:AL543_20410 or gps:C427_1952 or vmi:AL543_16620 or rmg:Rhom172_2467 or saci:Sinac_7086 | -
ATP Pyrophosphatase | H2O + ATP -> PPi + AMP + 2 H+ | cytosol | 3.6.1.8 | vmi:AL543_07065 | -
Gtp Diphosphokinase | ATP + GTP <-> AMP + 2 H+ + Guanosine 5'-triphosphate,3'-diphosphate | cytosol | 2.7.6.5 | jli:EXU32_16475 or vmi:AL543_08370 or vmi:AL543_07070 | -
Guanosine-5'-Triphosphate,3'-Diphosphate Pyrophosphatase | Guanosine 5'-triphosphate,3'-diphosphate + H2O -> Guanosine 3',5'-bis(diphosphate) + Phosphate + H+ | cytosol | 3.6.1.11, 3.6.1.40 | vmi:AL543_12845 or vmi:AL543_10540 or cthi:THC_1650 or dsf:UWK_01588 or tid:Thein_0147 | -
Guanosine-3',5'-bis(diphosphate) 3'-pyrophosphohydrolase | H2O + Guanosine 3',5'-bis(diphosphate) -> PPi + GDP | cytosol | 3.1.7.2 | vmi:AL543_08370 | -
P1,P4-Bis(5'-nucleosyl)-tetraphosphate nucleotidohydrolase | XppppX + H2O -> H+ + XMP + XTP | cytosol | 3.6.1.17 | abi:Aboo_0905 | -
XTP pyrophosphohydrolase | XTP + H2O -> XMP + PPi + 2 H+ | cytosol | 3.6.1.-, 3.6.1.19, 3.6.1.66 | ntr:B0W44_04475 or cst:CLOST_0588 or vcs:MS6_0308 or pbq:C3V37_07720 | -
Bis(5'-Nucleosyl)-Tetraphosphatase (Asymmetrical) | GppppG + H2O -> GTP + H+ + GMP | cytosol | 3.6.1.17 | abi:Aboo_0905 | -
Deoxyguanosine:orthophosphate ribosyltransferase | Guanine + deoxyribose-1-phosphate -> Phosphate + Deoxyguanosine | cytosol | 2.4.2.1, 2.4.2.4 | vmi:AL543_01545 or vch:VC2347 or apv:Apar_0977 | -
Urate,Nadh:Oxygen Oxidoreductase (5-Hydroxyisourate Forming) | Urate + NADH + O2 + H+ -> 5-Hydroxyisourate + H2O + NAD | cytosol | 1.14.13.113 | kgy:EHF36_08190 | -
2',3'-Cyclic GMP 3'-nucleotidohydrolase | 2',3'-Cyclic GMP + H2O <-> Gp + H+ | cytosol | 3.1.4.16 | vmi:AL543_06870 or vmi:AL543_07675 | -
3'-nucleotidase (GMP) | H2O + Gp -> Phosphate + Guanosine | cytosol | 3.1.3.6 | vmi:AL543_06870 or vmi:AL543_07675 | -
2',3'-Cyclic AMP 3'-nucleotidohydrolase | 2',3'-Cyclic AMP + H2O <-> 3'-AMP + H+ | cytosol | 3.1.4.16 | vmi:AL543_06870 or vmi:AL543_07675 | -
3'-Adenosine monophosphate phosphohydrolase | H2O + 3'-AMP -> Phosphate + Adenosine | cytosol | 3.1.3.6 | vmi:AL543_06870 or vmi:AL543_07675 | -
Glutamine Ribosylpyrophosphate 5-Phosphate Amidotransferase | H2O + L-Glutamine + PRPP -> 5-Phosphoribosylamine + PPi + L-Glutamate + H+ | cytosol | 2.4.2.14 | mwo:MWSIV6_1018 or vmi:AL543_14145 | -
Phosphoribosylglycinamide Synthetase | ATP + Glycine + 5-Phosphoribosylamine -> ADP + Phosphate + H+ + GAR | cytosol | 6.3.4.13 | vcl:VCLMA_A0240 or mtw:CQW49_04980 | -
Adp-Ribose Pyrophosphatase | ADPribose + H2O -> AMP + 2 H+ + ribose-5-phosphate | cytosol | 3.6.1.-, 3.6.1.13, 3.6.1.21 | vmi:AL543_03210 or vmi:AL543_06970 or vch:VC2721 | -
APS:ATP adenylyltransferase | ATP + APS -> Sulfate + H+ + AppppA | cytosol | 2.7.7.53 | bcv:Bcav_1499 | -
P1,P4-Bis(5'-Adenosyl)-Tetraphosphate Adenylohydrolase | AppppA + H2O <-> ATP + AMP + H+ | cytosol | 3.6.1.17, 3.6.1.61 | abi:Aboo_0905 | -
Bis(5'-Nucleosyl)-Tetraphosphatase (Symmetrical) | H2O + AppppA <-> 2 ADP | cytosol | 3.6.1.41 | vmi:AL543_11400 | -
ADP:ATP adenylyltransferase | ATP + ADP -> Phosphate + H+ + AppppA | cytosol | 2.7.7.53 | bcv:Bcav_1499 | -
5-carboxyamino-1-(5-phospho-D-ribosyl)imidazole carboxymutase | 5'-Phosphoribosyl-4-carboxy-5-aminoimidazole -> H+ + 5-phosphoribosyl-5-carboxyaminoimidazole | cytosol | 5.4.99.18 | vch:VC0052 | -
Adenylokinase | ATP + AMP + H+ <-> 2 ADP | cytosol | 2.7.4.3 | vmi:AL543_14065 | -

Genes: oxy:HCG48_15465, bof:FQV39_14960, laj:A0128_13095, aalg:AREALGSMS7_02191, oxy:HCG48_24790, vmi:AL543_08920, mmes:MMSR116_11225, msl:Msil_1887, sat:SYN_01428, teh:GKE56_07695, rrs:RoseRS_2694, mic:Mic7113_3924, oni:Osc7112_4429, ter:Tery_3999, rhl:LPU83_pLPU83d0820, pser:ABRG53_f005, bof:FQV39_14950, ter:Tery_3412, oac:Oscil6304_5106, dat:HRM2_24460, rpon:G3256_12385, dba:Dbac_0632, hau:Haur_2161, same:SAMCFNEI73_pA0217, lep:Lepto7376_4199, bmv:BMASAVP1_A2689, arp:NIES39_E02730, rhl:LPU83_pLPU83d0605, doa:AXF15_00100, lch:Lcho_0045, pagh:NIES204_13460, len:LEP3755_10520, lfs:HFV01_26090, abac:LuPra_00042, tmc:LMI_2654, vcl:VCLMA_A1075, vmi:AL543_20460, nio:NITINOP_1277, vmi:AL543_07665, sno:Snov_3279, pmob:HG718_01310, maqu:Maq22A_c18930, run:DR864_19455, gbm:Gbem_1629, slac:SKTS_36270, vmi:AL543_07660, taz:TREAZ_1731, mee:DA075_27050, brk:CWS35_01960, vmi:AL543_07655, vmi:AL543_12845, vmi:AL543_10540, cthi:THC_1650, dsf:UWK_01588, tid:Thein_0147, vmi:AL543_09775, ntr:B0W44_04475, cst:CLOST_0588, vcs:MS6_0308, pbq:C3V37_07720, vmi:AL543_07065, rter:IDM49_03820, vmi:AL543_13485, hco:LOKO_01542, vcz:VAB027_2614, vmi:AL543_11770, vmi:AL543_04095, cez:CBP52_03535, vmi:AL543_04510, mdv:C5Q96_06450, vmi:AL543_00605, vmi:AL543_20130, bih:BIP78_1623, vch:VC0756, vch:VC2277, vmi:AL543_12055, vmi:AL543_14385, syf:Synpcc7942_2454, vmi:AL543_15575, vmi:AL543_17115, vmi:AL543_17110, jpo:G7058_09485, vmi:AL543_15580, apc:HIMB59_00005020, vmi:AL543_03070, vmi:AL543_14950, psts:E05_36400, vmi:AL543_14935, dej:AWY79_15150, csha:EG350_01880, ptq:P700755_002655, vmi:AL543_13050, vmi:AL543_19165, vmi:AL543_15260, vmi:AL543_20410, gps:C427_1952, vmi:AL543_16620, rmg:Rhom172_2467, saci:Sinac_7086, jli:EXU32_16475, vmi:AL543_08370, vmi:AL543_07070, vmi:AL543_07875, vcl:VCLMA_A0241, abi:Aboo_0905, vmi:AL543_01545, vch:VC2347, apv:Apar_0977, vmi:AL543_00750, vmi:AL543_06960, ccoh:SAMEA4530647_0482, vmi:AL543_03520, vmi:AL543_11665, vmi:AL543_19315, kgy:EHF36_08190, vmi:AL543_06870, vmi:AL543_07675, vmi:AL543_13615, mwo:MWSIV6_1018, vmi:AL543_14145, vmi:AL543_03210, vmi:AL543_06970, vch:VC2721, vmi:AL543_08595, vmi:AL543_08360, vmi:AL543_20455, bcv:Bcav_1499, vmi:AL543_02505, vmi:AL543_13055, vch:VC0052, vmi:AL543_14065, vmi:AL543_11400, acin:CBP34_04590, vcl:VCLMA_A0240, mtw:CQW49_04980

Subsystem: Purine metabolism